One subsystem of AGORA 1.03 Prevotella timonensis 4401737 = DSM 22865 = JCM 15640, a genome-scale metabolic model of Prevotella timonensis 4401737 = DSM 22865 = JCM 15640: 123 reactions and 7 genes.

- 2-methylpropionyl-ACP,isobutyryl-ACP + H+ + Malonyl-[acyl-carrier protein] => 4-methyl-3-oxo-pentanoyl-ACP + acyl carrier protein + CO2 in the cytosol. 2-methylpropionyl-ACPmalonyl-[acyl-carrier-protein] C-acyltransferase (decarboxylating), encoded by g.207241.CDS.952 and g.207241.CDS.2067.
- 4-methyl-3-oxo-pentanoyl-ACP + H+ + NADPH <=> 4-methyl-3-hydroxy-pentanoyl-ACP + NADP+ in the cytosol. 4-methyl-3-oxo-pentanoyl-ACPNADP+ oxidoreductase, encoded by g.207241.CDS.2593.
- 4-methyl-3-hydroxy-pentanoyl-ACP => 4-methyl-trans-pent-2-enoyl-ACP + H2O in the cytosol. 4-methyl-3-hydroxy-pentanoyl-ACP hydro-lyase, encoded by g.207241.CDS.1626.
- 4-methyl-trans-pent-2-enoyl-ACP + H+ + NADH => 4-methyl-pentanoyl-ACP + NAD+ in the cytosol. 4-methyl-trans-pent-2-enoyl-ACPNAD+ oxidoreductase (A-specific), encoded by g.207241.CDS.164.
- 4-methyl-pentanoyl-ACP + H+ + Malonyl-[acyl-carrier protein] => 6-methyl-3-oxo-heptanoyl-ACP + acyl carrier protein + CO2 in the cytosol. 4-methyl-pentanoyl-ACPmalonyl-[acyl-carrier-protein] C-acyltransferase (decarboxylating), encoded by g.207241.CDS.2067 and g.207241.CDS.952.
- 6-methyl-3-oxo-heptanoyl-ACP + H+ + NADPH <=> 6-methyl-3-hydroxy-heptanoyl-ACP + NADP+ in the cytosol. 6-methyl-3-oxo-heptanoyl-ACPNADP+ oxidoreductase, encoded by g.207241.CDS.2593.
- 6-methyl-3-hydroxy-heptanoyl-ACP => 6-methyl-trans-hept-2-enoyl-ACP + H2O in the cytosol. 6-methyl-3-hydroxy-heptanoyl-ACP hydro-lyase, encoded by g.207241.CDS.1626.
- 6-methyl-trans-hept-2-enoyl-ACP + H+ + NADH => 6-methyl-heptanoyl-ACP + NAD+ in the cytosol. 6-methyl-trans-hept-2-enoyl-ACPNAD+ oxidoreductase (A-specific), encoded by g.207241.CDS.164.
- 6-methyl-heptanoyl-ACP + H+ + Malonyl-[acyl-carrier protein] => 8-methyl-3-oxo-nonanoyl-ACP + acyl carrier protein + CO2 in the cytosol. 6-methyl-heptanoyl-ACPmalonyl-[acyl-carrier-protein] C-acyltransferase (decarboxylating), encoded by g.207241.CDS.2067 and g.207241.CDS.952.
- 8-methyl-3-oxo-nonanoyl-ACP + H+ + NADPH <=> 8-methyl-3-hydroxy-nonanoyl-ACP + NADP+ in the cytosol. 8-methyl-3-oxo-nonanoyl-ACPNADP+ oxidoreductase, encoded by g.207241.CDS.2593.
- 8-methyl-3-hydroxy-nonanoyl-ACP => 8-methyl-trans-non-2-enoyl-ACP + H2O in the cytosol. 8-methyl-3-hydroxy-nonanoyl-ACP hydro-lyase, encoded by g.207241.CDS.1626.
- 8-methyl-trans-non-2-enoyl-ACP + H+ + NADH => 8-methyl-nonanoyl-ACP + NAD+ in the cytosol. 8-methyl-trans-non-2-enoyl-ACPNAD+ oxidoreductase (A-specific), encoded by g.207241.CDS.164.
- 8-methyl-nonanoyl-ACP + H+ + Malonyl-[acyl-carrier protein] => 10-methyl-3-oxo-undecanoyl-ACP + acyl carrier protein + CO2 in the cytosol. 8-methyl-nonanoyl-ACPmalonyl-[acyl-carrier-protein] C-acyltransferase (decarboxylating), encoded by g.207241.CDS.2067 and g.207241.CDS.952.
- 10-methyl-3-oxo-undecanoyl-ACP + H+ + NADPH <=> 10-methyl-3-hydroxy-undecanoyl-ACP + NADP+ in the cytosol. 10-methyl-3-oxo-undecanoyl-ACPNADP+ oxidoreductase, encoded by g.207241.CDS.2593.
- 10-methyl-3-hydroxy-undecanoyl-ACP => 10-methyl-trans-undec-2-enoyl-ACP + H2O in the cytosol. 10-methyl-3-hydroxy-undecanoyl-ACP hydro-lyase, encoded by g.207241.CDS.1626.
- 10-methyl-trans-undec-2-enoyl-ACP + H+ + NADH => 10-methyl-undecanoyl-ACP + NAD+ in the cytosol. 10-methyl-trans-undec-2-enoyl-ACPNAD+ oxidoreductase (A-specific), encoded by g.207241.CDS.164.
- 10-methyl-undecanoyl-ACP + H+ + Malonyl-[acyl-carrier protein] => 12-methyl-3-oxo-tridecanoyl-ACP + acyl carrier protein + CO2 in the cytosol. 10-methyl-undecanoyl-ACPmalonyl-[acyl-carrier-protein] C-acyltransferase (decarboxylating), encoded by g.207241.CDS.952 and g.207241.CDS.2067.
- 12-methyl-3-oxo-tridecanoyl-ACP + H+ + NADPH <=> 12-methyl-3-hydroxy-tridecanoyl-ACP + NADP+ in the cytosol. 12-methyl-3-oxo-tridecanoyl-ACPNADP+ oxidoreductase, encoded by g.207241.CDS.2593.
- 12-methyl-3-hydroxy-tridecanoyl-ACP => 12-methyl-trans-tridec-2-enoyl-ACP + H2O in the cytosol. 12-methyl-3-hydroxy-tridecanoyl-ACP hydro-lyase, encoded by g.207241.CDS.1626.
- 12-methyl-trans-tridec-2-enoyl-ACP + H+ + NADH => 12-methyl-tridecanoyl-ACP + NAD+ in the cytosol. 12-methyl-trans-tridec-2-enoyl-ACPNAD+ oxidoreductase (A-specific), encoded by g.207241.CDS.164.
- 12-methyl-tridecanoyl-ACP + H+ + Malonyl-[acyl-carrier protein] => 14-methyl-3-oxo-pentadecanoyl-ACP + acyl carrier protein + CO2 in the cytosol. 12-methyl-tridecanoyl-ACPmalonyl-[acyl-carrier-protein] C-acyltransferase (decarboxylating), encoded by g.207241.CDS.952 and g.207241.CDS.2067.
- 14-methyl-3-oxo-pentadecanoyl-ACP + H+ + NADPH <=> 14-methyl-3-hydroxy-pentadecanoyl-ACP + NADP+ in the cytosol. 14-methyl-3-oxo-pentadecanoyl-ACPNADP+ oxidoreductase, encoded by g.207241.CDS.2593.
- 14-methyl-3-hydroxy-pentadecanoyl-ACP => 14-methyl-trans-pentadec-2-enoyl-ACP + H2O in the cytosol. 14-methyl-3-hydroxy-pentadecanoyl-ACP hydro-lyase, encoded by g.207241.CDS.1626.
- 14-methyl-trans-pentadec-2-enoyl-ACP + H+ + NADH => 14-methyl-pentadecanoyl-ACP + NAD+ in the cytosol. 14-methyl-trans-pentadec-2-enoyl-ACPNAD+ oxidoreductase (A-specific), encoded by g.207241.CDS.164.
- acyl carrier protein + ATP + octadecanoate (n-C18:0) => AMP + Octadecanoyl-ACP (n-C18:0ACP) + Diphosphate in the cytosol. acyl-[acyl-carrier-protein] synthetase  (n-C18:0) (EC 6.2.1.20), no gene assigned.
- acyl carrier protein + ATP + laurate => AMP + Dodecanoyl-ACP (n-C12:0ACP) + Diphosphate in the cytosol. acyl-[acyl-carrier-protein] synthetase  (n-C12:0) (EC 6.2.1.), no gene assigned.
- Dodecanoyl-ACP (n-C12:0ACP) + H+ + Malonyl-[acyl-carrier protein] => 3-Oxotetradecanoyl-[acyl-carrier protein] + acyl carrier protein + CO2 in the cytosol. 3-oxoacyl-[acyl-carrier-protein] synthase (n-C14:0) (EC 2.3.1.86), encoded by g.207241.CDS.2067 and g.207241.CDS.952.
- 3-Oxotetradecanoyl-[acyl-carrier protein] + H+ + NADPH <=> (R)-3-Hydroxytetradecanoyl-[acyl-carrier protein] + NADP+ in the cytosol. 3-oxoacyl-[acyl-carrier-protein] reductase (n-C14:0) (EC 1.1.1.100, 2.3.1.-, 2.3.1.85), encoded by g.207241.CDS.2593.
- (R)-3-Hydroxytetradecanoyl-[acyl-carrier protein] => H2O + trans-Tetradec-2-enoyl-[acyl-carrier protein] in the cytosol. 3-hydroxyacyl-[acyl-carrier-protein] dehydratase (n-C14:0) (EC 2.3.1.-, 2.3.1.85, 2.3.1.86), encoded by g.207241.CDS.1626.
- H+ + NADH + trans-Tetradec-2-enoyl-[acyl-carrier protein] => Myristoyl-ACP (n-C14:0ACP) + NAD+ in the cytosol. enoyl-[acyl-carrier-protein] reductase (NADH) (n-C14:0) (EC 2.3.1.-), encoded by g.207241.CDS.164.
- H+ + Malonyl-[acyl-carrier protein] + Myristoyl-ACP (n-C14:0ACP) => 3-Oxohexadecanoyl-[acyl-carrier protein] + acyl carrier protein + CO2 in the cytosol. 3-oxoacyl-[acyl-carrier-protein] synthase (n-C16:0) (EC 2.3.1.86), encoded by g.207241.CDS.952 and g.207241.CDS.2067.
- 3-Oxohexadecanoyl-[acyl-carrier protein] + H+ + NADPH <=> R-3-hydroxypalmitoyl-[acyl-carrier protein] + NADP+ in the cytosol. 3-oxoacyl-[acyl-carrier-protein] reductase (n-C16:0) (EC 1.1.1.100, 2.3.1.-, 2.3.1.85), encoded by g.207241.CDS.2593.
- R-3-hydroxypalmitoyl-[acyl-carrier protein] => H2O + trans-Hexadec-2-enoyl-[acyl-carrier protein] in the cytosol. 3-hydroxyacyl-[acyl-carrier-protein] dehydratase (n-C16:0) (EC 2.3.1.-, 2.3.1.85, 2.3.1.86), encoded by g.207241.CDS.1626.
- H+ + NADH + trans-Hexadec-2-enoyl-[acyl-carrier protein] => NAD+ + Palmitoyl-ACP (n-C16:0ACP) in the cytosol. enoyl-[acyl-carrier-protein] reductase (NADH) (n-C16:0) (EC 1.3.1.9), encoded by g.207241.CDS.164.
- H+ + Malonyl-[acyl-carrier protein] + Palmitoyl-ACP (n-C16:0ACP) => 3-Oxooctadecanoyl-[acyl-carrier protein] + acyl carrier protein + CO2 in the cytosol. 3-oxoacyl-[acyl-carrier-protein] synthase (n-C18:0) (EC 2.3.1.41), encoded by g.207241.CDS.952 and g.207241.CDS.2067.
- 3-Oxooctadecanoyl-[acyl-carrier protein] + H+ + NADPH <=> (R)-3-Hydroxyoctadecanoyl-[acyl-carrier protein] + NADP+ in the cytosol. 3-oxoacyl-[acyl-carrier-protein] reductase (n-C18:0) (EC 1.1.1.100), encoded by g.207241.CDS.2593.
- (R)-3-Hydroxyoctadecanoyl-[acyl-carrier protein] => H2O + trans-octadec-2-enoyl-[acyl-carrier protein] in the cytosol. 3-hydroxyacyl-[acyl-carrier-protein] dehydratase (n-C18:0) (EC 2.3.1.-, 4.2.1.-, 4.2.1.61), encoded by g.207241.CDS.1626.
- H+ + NADH + trans-octadec-2-enoyl-[acyl-carrier protein] => NAD+ + Octadecanoyl-ACP (n-C18:0ACP) in the cytosol. enoyl-[acyl-carrier-protein] reductase (NADH) (n-C18:0) (EC 1.3.1.9), encoded by g.207241.CDS.164.
- 2 H+ + Malonyl-[acyl-carrier protein] + Myristoyl-ACP (n-C14:0ACP) + NADPH => R-3-hydroxypalmitoyl-[acyl-carrier protein] + acyl carrier protein + CO2 + NADP+ in the cytosol. 3-hydroxy-palmetoyl-ACP synthesis, no gene assigned.
- Dodecanoyl-ACP (n-C12:0ACP) + 2 H+ + Malonyl-[acyl-carrier protein] + NADPH => (R)-3-Hydroxytetradecanoyl-[acyl-carrier protein] + acyl carrier protein + CO2 + NADP+ in the cytosol. 3-hydroxy-myristoyl-ACP synthesis, no gene assigned.
- 3-methylbutanoyl-ACP,isovaleryl-ACP + H+ + Malonyl-[acyl-carrier protein] => 5-methyl-3-oxo-hexanoyl-ACP + acyl carrier protein + CO2 in the cytosol. 3-methylbutanoyl-ACPmalonyl-[acyl-carrier-protein] C-acyltransferase (decarboxylating), encoded by g.207241.CDS.2067 and g.207241.CDS.952.
- 5-methyl-3-oxo-hexanoyl-ACP + H+ + NADPH <=> 5-methyl-3-hydroxy-hexanoyl-ACP + NADP+ in the cytosol. 5-methyl-3-oxo-hexanoyl-ACPNADP+ oxidoreductase, encoded by g.207241.CDS.2593.
- 5-methyl-3-hydroxy-hexanoyl-ACP => 5-methyl-trans-hex-2-enoyl-ACP + H2O in the cytosol. 5-methyl-3-hydroxy-hexanoyl-ACP hydro-lyase, encoded by g.207241.CDS.1626.
- 5-methyl-trans-hex-2-enoyl-ACP + H+ + NADH => 5-methyl-hexanoyl-ACP + NAD+ in the cytosol. 5-methyl-trans-hex-2-enoyl-ACPNAD+ oxidoreductase (A-specific), encoded by g.207241.CDS.164.
- 5-methyl-hexanoyl-ACP + H+ + Malonyl-[acyl-carrier protein] => 7-methyl-3-oxo-octanoyl-ACP + acyl carrier protein + CO2 in the cytosol. 5-methyl-hexanoyl-ACPmalonyl-[acyl-carrier-protein] C-acyltransferase (decarboxylating), encoded by g.207241.CDS.952 and g.207241.CDS.2067.
- 7-methyl-3-oxo-octanoyl-ACP + H+ + NADPH <=> 7-methyl-3-hydroxy-octanoyl-ACP + NADP+ in the cytosol. 7-methyl-3-oxo-octanoyl-ACPNADP+ oxidoreductase, encoded by g.207241.CDS.2593.
- 7-methyl-3-hydroxy-octanoyl-ACP => 7-methyl-trans-oct-2-enoyl-ACP + H2O in the cytosol. 7-methyl-3-hydroxy-octanoyl-ACP hydro-lyase, encoded by g.207241.CDS.1626.
- 7-methyl-trans-oct-2-enoyl-ACP + H+ + NADH => 7-methyl-octanoyl-ACP + NAD+ in the cytosol. 7-methyl-trans-oct-2-enoyl-ACPNAD+ oxidoreductase (A-specific), encoded by g.207241.CDS.164.
- 7-methyl-octanoyl-ACP + H+ + Malonyl-[acyl-carrier protein] => 9-methyl-3-oxo-decanoyl-ACP + acyl carrier protein + CO2 in the cytosol. 7-methyl-octanoyl-ACPmalonyl-[acyl-carrier-protein] C-acyltransferase (decarboxylating), encoded by g.207241.CDS.2067 and g.207241.CDS.952.
- 9-methyl-3-oxo-decanoyl-ACP + H+ + NADPH <=> 9-methyl-3-hydroxy-decanoyl-ACP + NADP+ in the cytosol. 9-methyl-3-oxo-decanoyl-ACPNADP+ oxidoreductase, encoded by g.207241.CDS.2593.
- 9-methyl-3-hydroxy-decanoyl-ACP => 9-methyl-trans-dec-2-enoyl-ACP + H2O in the cytosol. 9-methyl-3-hydroxy-decanoyl-ACP hydro-lyase, encoded by g.207241.CDS.1626.
- 9-methyl-trans-dec-2-enoyl-ACP + H+ + NADH => 9-methyl-decanoyl-ACP + NAD+ in the cytosol. 9-methyl-trans-dec-2-enoyl-ACPNAD+ oxidoreductase (A-specific), encoded by g.207241.CDS.164.
- 9-methyl-decanoyl-ACP + H+ + Malonyl-[acyl-carrier protein] => 11-methyl-3-oxo-dodecanoyl-ACP + acyl carrier protein + CO2 in the cytosol. 9-methyl-decanoyl-ACPmalonyl-[acyl-carrier-protein] C-acyltransferase (decarboxylating), encoded by g.207241.CDS.952 and g.207241.CDS.2067.
- 11-methyl-3-oxo-dodecanoyl-ACP + H+ + NADPH <=> 11-methyl-3-hydroxy-dodecanoyl-ACP + NADP+ in the cytosol. 11-methyl-3-oxo-dodecanoyl-ACPNADP+ oxidoreductase, encoded by g.207241.CDS.2593.
- 11-methyl-3-hydroxy-dodecanoyl-ACP => 11-methyl-trans-dodec-2-enoyl-ACP + H2O in the cytosol. 11-methyl-3-hydroxy-dodecanoyl-ACP hydro-lyase, encoded by g.207241.CDS.1626.
- 11-methyl-trans-dodec-2-enoyl-ACP + H+ + NADH => 11-methyl-dodecanoyl-ACP + NAD+ in the cytosol. 11-methyl-trans-dodec-2-enoyl-ACPNAD+ oxidoreductase (A-specific), encoded by g.207241.CDS.164.
- 11-methyl-dodecanoyl-ACP + H+ + Malonyl-[acyl-carrier protein] => 13-methyl-3-oxo-tetra-decanoyl-ACP + acyl carrier protein + CO2 in the cytosol. 11-methyl-dodecanoyl-ACPmalonyl-[acyl-carrier-protein] C-acyltransferase (decarboxylating), encoded by g.207241.CDS.952 and g.207241.CDS.2067.
- 13-methyl-3-oxo-tetra-decanoyl-ACP + H+ + NADPH <=> 13-methyl-3-hydroxy-tetra-decanoyl-ACP + NADP+ in the cytosol. 13-methyl-3-oxo-tetra-decanoyl-ACPNADP+ oxidoreductase, encoded by g.207241.CDS.2593.
- 13-methyl-3-hydroxy-tetra-decanoyl-ACP => 13-methyl-trans-tetra-dec-2-enoyl-ACP + H2O in the cytosol. 13-methyl-3-hydroxy-tetra-decanoyl-ACP hydro-lyase, encoded by g.207241.CDS.1626.
- 13-methyl-trans-tetra-dec-2-enoyl-ACP + H+ + NADH => 13-methyl-tetra-decanoyl-ACP + NAD+ in the cytosol. 13-methyl-trans-tetra-dec-2-enoyl-ACPNAD+ oxidoreductase (A-specific), encoded by g.207241.CDS.164.
- 13-methyl-tetra-decanoyl-ACP + H+ + Malonyl-[acyl-carrier protein] => 15-methyl-3-oxo-hexa-decanoyl-ACP + acyl carrier protein + CO2 in the cytosol. 13-methyl-tetra-decanoyl-ACPmalonyl-[acyl-carrier-protein] C-acyltransferase (decarboxylating), encoded by g.207241.CDS.2067 and g.207241.CDS.952.
- 15-methyl-3-oxo-hexa-decanoyl-ACP + H+ + NADPH <=> 15-methyl-3-hydroxy-hexa-decanoyl-ACP + NADP+ in the cytosol. 15-methyl-3-oxo-hexa-decanoyl-ACPNADP+ oxidoreductase, encoded by g.207241.CDS.2593.
- 15-methyl-3-hydroxy-hexa-decanoyl-ACP => 15-methyl-trans-hexa-dec-2-enoyl-ACP + H2O in the cytosol. 15-methyl-3-hydroxy-hexa-decanoyl-ACP hydro-lyase, encoded by g.207241.CDS.1626.
- 15-methyl-trans-hexa-dec-2-enoyl-ACP + H+ + NADH => 15-methyl-hexa-decanoyl-ACP + NAD+ in the cytosol. 15-methyl-trans-hexa-dec-2-enoyl-ACPNAD+ oxidoreductase (A-specific), encoded by g.207241.CDS.164.
- 2-methylbutanoyl-ACP,2-methylbutyryl-ACP + H+ + Malonyl-[acyl-carrier protein] => 4-methyl-3-oxo-hexanoyl-ACP + acyl carrier protein + CO2 in the cytosol. 4-methyl-3-oxo-hexanoyl-ACPmalonyl-[acyl-carrier-protein] C-acyltransferase (decarboxylating), encoded by g.207241.CDS.952 and g.207241.CDS.2067.
- 4-methyl-3-oxo-hexanoyl-ACP + H+ + NADPH <=> 4-methyl-3-hydroxy-hexanoyl-ACP + NADP+ in the cytosol. 4-methyl-3-oxo-hexanoyl-ACPNADP+ oxidoreductase, encoded by g.207241.CDS.2593.
- 4-methyl-3-hydroxy-hexanoyl-ACP => 4-methyl-trans-hex-2-enoyl-ACP + H2O in the cytosol. 4-methyl-3-hydroxy-hexanoyl-ACP hydro-lyase, encoded by g.207241.CDS.1626.
- 4-methyl-trans-hex-2-enoyl-ACP + H+ + NADH => 4-methyl-hexanoyl-ACP + NAD+ in the cytosol. 4-methyl-trans-hex-2-enoyl-ACPNAD+ oxidoreductase (A-specific), encoded by g.207241.CDS.164.
- 4-methyl-hexanoyl-ACP + H+ + Malonyl-[acyl-carrier protein] => 6-methyl-3-oxo-octanoyl-ACP + acyl carrier protein + CO2 in the cytosol. 4-methyl-hexanoyl-ACPmalonyl-[acyl-carrier-protein] C-acyltransferase (decarboxylating), encoded by g.207241.CDS.952 and g.207241.CDS.2067.
- 6-methyl-3-oxo-octanoyl-ACP + H+ + NADPH <=> 6-methyl-3-hydroxy-octanoyl-ACP + NADP+ in the cytosol. 6-methyl-3-oxo-octanoyl-ACPNADP+ oxidoreductase, encoded by g.207241.CDS.2593.
- 6-methyl-3-hydroxy-octanoyl-ACP => 6-methyl-trans-oct-2-enoyl-ACP + H2O in the cytosol. 6-methyl-3-hydroxy-octanoyl-ACP hydro-lyase, encoded by g.207241.CDS.1626.
- 6-methyl-trans-oct-2-enoyl-ACP + H+ + NADH => 6-methyl-octanoyl-ACP + NAD+ in the cytosol. 6-methyl-trans-oct-2-enoyl-ACPNAD+ oxidoreductase (A-specific), encoded by g.207241.CDS.164.
- 6-methyl-octanoyl-ACP + H+ + Malonyl-[acyl-carrier protein] => 8-methyl-3-oxo-decanoyl-ACP + acyl carrier protein + CO2 in the cytosol. 6-methyl-octanoyl-ACPmalonyl-[acyl-carrier-protein] C-acyltransferase (decarboxylating), encoded by g.207241.CDS.952 and g.207241.CDS.2067.
- 8-methyl-3-oxo-decanoyl-ACP + H+ + NADPH <=> 8-methyl-3-hydroxy-decanoyl-ACP + NADP+ in the cytosol. 8-methyl-3-oxo-decanoyl-ACPNADP+ oxidoreductase, encoded by g.207241.CDS.2593.
- 8-methyl-3-hydroxy-decanoyl-ACP => 8-methyl-trans-dec-2-enoyl-ACP + H2O in the cytosol. 8-methyl-3-hydroxy-decanoyl-ACP hydro-lyase, encoded by g.207241.CDS.1626.
- 8-methyl-trans-dec-2-enoyl-ACP + H+ + NADH => 8-methyl-decanoyl-ACP + NAD+ in the cytosol. 8-methyl-trans-dec-2-enoyl-ACPNAD+ oxidoreductase (A-specific), encoded by g.207241.CDS.164.
- 8-methyl-decanoyl-ACP + H+ + Malonyl-[acyl-carrier protein] => 10-methyl-3-oxo-dodecanoyl-ACP + acyl carrier protein + CO2 in the cytosol. 8-methyl-decanoyl-ACPmalonyl-[acyl-carrier-protein] C-acyltransferase (decarboxylating), encoded by g.207241.CDS.2067 and g.207241.CDS.952.
- 10-methyl-3-oxo-dodecanoyl-ACP + H+ + NADPH <=> 10-methyl-3-hydroxy-dodecanoyl-ACP + NADP+ in the cytosol. 10-methyl-3-oxo-dodecanoyl-ACPNADP+ oxidoreductase, encoded by g.207241.CDS.2593.
- 10-methyl-3-hydroxy-dodecanoyl-ACP => 10-methyl-trans-dodec-2-enoyl-ACP + H2O in the cytosol. 10-methyl-3-hydroxy-dodecanoyl-ACP hydro-lyase, encoded by g.207241.CDS.1626.
- 10-methyl-trans-dodec-2-enoyl-ACP + H+ + NADH => 10-methyl-dodecanoyl-ACP + NAD+ in the cytosol. 10-methyl-trans-dodec-2-enoyl-ACPNAD+ oxidoreductase (A-specific), encoded by g.207241.CDS.164.
- 10-methyl-dodecanoyl-ACP + H+ + Malonyl-[acyl-carrier protein] => 12-methyl-3-oxo-tetra-decanoyl-ACP + acyl carrier protein + CO2 in the cytosol. 10-methyl-dodecanoyl-ACPmalonyl-[acyl-carrier-protein] C-acyltransferase (decarboxylating), encoded by g.207241.CDS.2067 and g.207241.CDS.952.
- 12-methyl-3-oxo-tetra-decanoyl-ACP + H+ + NADPH <=> 12-methyl-3-hydroxy-tetra-decanoyl-ACP + NADP+ in the cytosol. 12-methyl-3-oxo-tetra-decanoyl-ACPNADP+ oxidoreductase, encoded by g.207241.CDS.2593.
- 12-methyl-3-hydroxy-tetra-decanoyl-ACP => 12-methyl-trans-tetra-dec-2-enoyl-ACP + H2O in the cytosol. 12-methyl-3-hydroxy-tetra-decanoyl-ACP hydro-lyase, encoded by g.207241.CDS.1626.
- 12-methyl-trans-tetra-dec-2-enoyl-ACP + H+ + NADH => 12-methyl-tetra-decanoyl-ACP + NAD+ in the cytosol. 12-methyl-trans-tetra-dec-2-enoyl-ACPNAD+ oxidoreductase (A-specific), encoded by g.207241.CDS.164.
- 12-methyl-tetra-decanoyl-ACP + H+ + Malonyl-[acyl-carrier protein] => 14-methyl-3-oxo-hexa-decanoyl-ACP + acyl carrier protein + CO2 in the cytosol. 12-methyl-tetra-decanoyl-ACPmalonyl-[acyl-carrier-protein] C-acyltransferase (decarboxylating), encoded by g.207241.CDS.952 and g.207241.CDS.2067.
- 14-methyl-3-oxo-hexa-decanoyl-ACP + H+ + NADPH <=> 14-methyl-3-hydroxy-hexa-decanoyl-ACP + NADP+ in the cytosol. 14-methyl-3-oxo-hexa-decanoyl-ACPNADP+ oxidoreductase, encoded by g.207241.CDS.2593.
- 14-methyl-3-hydroxy-hexa-decanoyl-ACP => 14-methyl-trans-hexa-dec-2-enoyl-ACP + H2O in the cytosol. 14-methyl-3-hydroxy-hexa-decanoyl-ACP hydro-lyase, encoded by g.207241.CDS.1626.
- 14-methyl-trans-hexa-dec-2-enoyl-ACP + H+ + NADH => 14-methyl-hexa-decanoyl-ACP + NAD+ in the cytosol. 14-methyl-trans-hexa-dec-2-enoyl-ACPNAD+ oxidoreductase (A-specific), encoded by g.207241.CDS.164.
- H+ + NADH + trans-3-cis-5-dodecenoyl-[acyl-carrier protein] => cis-dodec-5-enoyl-[acyl-carrier protein] (n-C12:1) + NAD+ in the cytosol. enoyl-[acyl-carrier-protein] reductase (NADH) (n-C12:1) (EC 1.3.1.9), no gene assigned.
- H+ + NADH + trans-3-cis-7-myristoleoyl-[acyl-carrier protein] => NAD+ + cis-tetradec-7-enoyl-[acyl-carrier protein] (n-C14:1) in the cytosol. enoyl-[acyl-carrier-protein] reductase (NADH) (n-C14:1) (EC 1.3.1.9), no gene assigned.
- H+ + NADH + trans-3-cis-9-palmitoleoyl-[acyl-carrier protein] => cis-hexadec-9-enoyl-[acyl-carrier protein] (n-C16:1) + NAD+ in the cytosol. enoyl-[acyl-carrier-protein] reductase (NADH) (n-C16:1) (EC 1.3.1.9), no gene assigned.
- H+ + NADH + trans-3-cis-11-vacceoyl-[acyl-carrier protein] => NAD+ + cis-octadec-11-enoyl-[acyl-carrier protein] (n-C18:1) in the cytosol. enoyl-[acyl-carrier-protein] reductase (NADH) (n-C18:1) (EC 1.3.1.9), no gene assigned.
- ATP + CoA + tetradecanoate (n-C14:0) <=> AMP + Diphosphate + Tetradecanoyl-CoA (n-C14:0CoA) in the cytosol. fatty-acid--CoA ligase (tetradecanoate), encoded by g.207241.CDS.290 or g.207241.CDS.1903.
- ATP + CoA + Hexadecanoate (n-C16:0) <=> AMP + Palmitoyl-CoA (n-C16:0CoA) + Diphosphate in the cytosol. fatty-acid--CoA ligase (hexadecanoate) (EC 6.2.1.3), encoded by g.207241.CDS.1903 or g.207241.CDS.290.
- ATP + CoA + Hexadecenoate (n-C16:1) <=> AMP + Hexadecenoyl-CoA (n-C16:1CoA) + Diphosphate in the cytosol. Fatty-Acid- Coenzyme A Ligase (Hexadecenoate), encoded by g.207241.CDS.1903 or g.207241.CDS.290.
- ATP + CoA + octadecanoate (n-C18:0) <=> AMP + Diphosphate + Stearoyl-CoA (n-C18:0CoA) in the cytosol. fatty-acid--CoA ligase (octadecanoate) (EC 6.2.1.3), encoded by g.207241.CDS.290 or g.207241.CDS.1903.
- ATP + CoA + octadecenoate (n-C18:1) <=> AMP + Octadecenoyl-CoA (n-C18:1CoA) + Diphosphate in the cytosol. fatty-acid--CoA ligase (octadecenoate), encoded by g.207241.CDS.290 or g.207241.CDS.1903.
- ATP + CoA + Fatty acid (Anteiso-C15:0) <=> fa4coa,Anteiso-C15:0 CoA Anteisopentadecanoyl-CoA + AMP + Diphosphate in the cytosol. fatty-acid--CoA ligase (ANTEISO15), encoded by g.207241.CDS.1903 or g.207241.CDS.290.
- ATP + CoA + Fatty acid (Anteiso-C17:0) <=> fa12coa,Anteiso-C17:0 CoA Anteisoheptadecanoyl-CoA + AMP + Diphosphate in the cytosol. fatty-acid--CoA ligase (ANTEISO17), encoded by g.207241.CDS.1903 or g.207241.CDS.290.
- ATP + CoA + Fatty acid (Iso-C14:0) <=> AMP + fa1coa,Iso-C14:0 CoA Isotetradecanoyl-CoA + Diphosphate in the cytosol. fatty-acid--CoA ligase (ISO14), encoded by g.207241.CDS.290 or g.207241.CDS.1903.
- ATP + CoA + Fatty acid (Iso-C15:0) <=> AMP + fa3coa,Iso-C15:0 CoA Isopentadecanoyl-CoA + Diphosphate in the cytosol. fatty-acid--CoA ligase (ISO15), encoded by g.207241.CDS.290 or g.207241.CDS.1903.
- ATP + CoA + Fatty acid (iso-C16:0) <=> AMP + fa6coa,Iso-C16:0 CoA Isohexadecanoyl-CoA + Diphosphate in the cytosol. fatty-acid--CoA ligase (ISO16), encoded by g.207241.CDS.290 or g.207241.CDS.1903.
- ATP + CoA + Fatty acid (Iso-C17:0) <=> AMP + fa11coa, Iso-C17:0 CoA Isoheptadecanoyl-CoA + Diphosphate in the cytosol. fatty-acid--CoA ligase (ISO17), encoded by g.207241.CDS.290 or g.207241.CDS.1903.
- Acetyl-ACP + H+ + Malonyl-[acyl-carrier protein] => acyl carrier protein + Acetoacetyl-ACP + CO2 in the cytosol. beta-ketoacyl-ACP synthase (EC 2.3.1.-, 2.3.1.179, 2.3.1.180), encoded by g.207241.CDS.2067 and g.207241.CDS.952.
- Acetoacetyl-ACP + H+ + NADPH <=> (3R)-3-Hydroxyacyl-[acyl-carrier protein] + NADP+ in the cytosol. 3-oxoacyl-[acyl-carrier-protein] reductase (n-C4:0) (EC 1.1.1.100), encoded by g.207241.CDS.2593.
- (3R)-3-Hydroxyacyl-[acyl-carrier protein] => But-2-enoyl-[acyl-carrier protein] + H2O in the cytosol. 3-hydroxyacyl-[acyl-carrier-protein] dehydratase (n-C4:0) (EC 4.2.1.58), encoded by g.207241.CDS.1626.
- But-2-enoyl-[acyl-carrier protein] + H+ + NADH => Butyryl-ACP (n-C4:0ACP) + NAD+ in the cytosol. enoyl-[acyl-carrier-protein] reductase (NADH) (n-C4:0) (EC 2.3.1.-), encoded by g.207241.CDS.164.
- Butyryl-ACP (n-C4:0ACP) + H+ + Malonyl-[acyl-carrier protein] => 3-Oxohexanoyl-[acyl-carrier protein] + acyl carrier protein + CO2 in the cytosol. 3-oxoacyl-[acyl-carrier-protein] synthase (n-C6:0) (EC 2.3.1.86), encoded by g.207241.CDS.2067 and g.207241.CDS.952.
- 3-Oxohexanoyl-[acyl-carrier protein] + H+ + NADPH <=> (R)-3-Hydroxyhexanoyl-[acyl-carrier protein] + NADP+ in the cytosol. 3-oxoacyl-[acyl-carrier-protein] reductase (n-C6:0) (EC 1.1.1.100, 2.3.1.-, 2.3.1.85), encoded by g.207241.CDS.2593.
- (R)-3-Hydroxyhexanoyl-[acyl-carrier protein] => H2O + trans-Hex-2-enoyl-[acyl-carrier protein] in the cytosol. 3-hydroxyacyl-[acyl-carrier-protein] dehydratase (n-C6:0) (EC 2.3.1.-, 2.3.1.85, 2.3.1.86), encoded by g.207241.CDS.1626.
- H+ + NADH + trans-Hex-2-enoyl-[acyl-carrier protein] => Hexanoyl-ACP (n-C6:0ACP) + NAD+ in the cytosol. enoyl-[acyl-carrier-protein] reductase (NADH) (n-C6:0) (EC 2.3.1.-), encoded by g.207241.CDS.164.
- H+ + Hexanoyl-ACP (n-C6:0ACP) + Malonyl-[acyl-carrier protein] => 3-Oxooctanoyl-[acyl-carrier protein] + acyl carrier protein + CO2 in the cytosol. 3-oxoacyl-[acyl-carrier-protein] synthase (n-C8:0) (EC 2.3.1.86), encoded by g.207241.CDS.952 and g.207241.CDS.2067.
- 3-Oxooctanoyl-[acyl-carrier protein] + H+ + NADPH <=> (R)-3-Hydroxyoctanoyl-[acyl-carrier protein] + NADP+ in the cytosol. 3-oxoacyl-[acyl-carrier-protein] reductase (n-C8:0) (EC 1.1.1.100, 2.3.1.-, 2.3.1.85), encoded by g.207241.CDS.2593.
- (R)-3-Hydroxyoctanoyl-[acyl-carrier protein] => H2O + trans-Oct-2-enoyl-[acyl-carrier protein] in the cytosol. 3-hydroxyacyl-[acyl-carrier-protein] dehydratase (n-C8:0) (EC 2.3.1.-, 2.3.1.85, 2.3.1.86), encoded by g.207241.CDS.1626.
- H+ + NADH + trans-Oct-2-enoyl-[acyl-carrier protein] => NAD+ + Octanoyl-ACP (n-C8:0ACP) in the cytosol. enoyl-[acyl-carrier-protein] reductase (NADH) (n-C8:0) (EC 2.3.1.-), encoded by g.207241.CDS.164.
- H+ + Malonyl-[acyl-carrier protein] + Octanoyl-ACP (n-C8:0ACP) => 3-Oxodecanoyl-[acyl-carrier protein] + acyl carrier protein + CO2 in the cytosol. 3-oxoacyl-[acyl-carrier-protein] synthase (n-C10:0) (EC 2.3.1.86), encoded by g.207241.CDS.952 and g.207241.CDS.2067.
- 3-Oxodecanoyl-[acyl-carrier protein] + H+ + NADPH <=> (R)-3-Hydroxydecanoyl-[acyl-carrier protein] + NADP+ in the cytosol. 3-oxoacyl-[acyl-carrier-protein] reductase (n-C10:0) (EC 1.1.1.100, 2.3.1.-, 2.3.1.85), encoded by g.207241.CDS.2593.
- (R)-3-Hydroxydecanoyl-[acyl-carrier protein] => H2O + trans-Dec-2-enoyl-[acyl-carrier protein] in the cytosol. 3-hydroxyacyl-[acyl-carrier-protein] dehydratase (n-C10:0) (EC 2.3.1.-, 2.3.1.85, 2.3.1.86), encoded by g.207241.CDS.1626.
- H+ + NADH + trans-Dec-2-enoyl-[acyl-carrier protein] => Decanoyl-ACP (n-C10:0ACP) + NAD+ in the cytosol. enoyl-[acyl-carrier-protein] reductase (NADH) (n-C10:0) (EC 2.3.1.-), encoded by g.207241.CDS.164.
- Decanoyl-ACP (n-C10:0ACP) + H+ + Malonyl-[acyl-carrier protein] => 3-Oxododecanoyl-[acyl-carrier protein] + acyl carrier protein + CO2 in the cytosol. 3-oxoacyl-[acyl-carrier-protein] synthase (n-C12:0) (EC 2.3.1.86), encoded by g.207241.CDS.952 and g.207241.CDS.2067.
- 3-Oxododecanoyl-[acyl-carrier protein] + H+ + NADPH <=> (R)-3-Hydroxydodecanoyl-[acyl-carrier protein] + NADP+ in the cytosol. 3-oxoacyl-[acyl-carrier-protein] reductase (n-C12:0) (EC 1.1.1.100, 2.3.1.-, 2.3.1.85), encoded by g.207241.CDS.2593.
- (R)-3-Hydroxydodecanoyl-[acyl-carrier protein] => H2O + trans-Dodec-2-enoyl-[acyl-carrier protein] in the cytosol. 3-hydroxyacyl-[acyl-carrier-protein] dehydratase (n-C12:0) (EC 2.3.1.-, 2.3.1.85, 2.3.1.86), encoded by g.207241.CDS.1626.
- H+ + NADH + trans-Dodec-2-enoyl-[acyl-carrier protein] => Dodecanoyl-ACP (n-C12:0ACP) + NAD+ in the cytosol. enoyl-[acyl-carrier-protein] reductase (NADH) (n-C12:0) (EC 2.3.1.-), encoded by g.207241.CDS.164.

Genes: g.207241.CDS.1626, g.207241.CDS.2593, g.207241.CDS.952, g.207241.CDS.2067, g.207241.CDS.164, g.207241.CDS.290, g.207241.CDS.1903

Subsystem: Fatty acid synthesis